2702.103 (emmamglass/Gardnerella_Pangenome): Aminobenzoate degradation
Organism: Gardnerella vaginalis
4 reactions and 4 genes.
The model file names no subsystems; reactions are grouped by the subsystem or pathway that their identifiers have in BiGG, VMH, KEGG or MetaCyc, so a group may be only a fragment of its pathway.
Identifiers like lagg:B0E33_10030 are KEGG genes, often of other species, which seem to stand in for this genome's matching genes.

1. Acylamide aminohydrolase (rxn03869_c), EC 3.5.1.4
   Benzamide + H2O → Benzoate + NH3  (cytosol)
   Genes: lagg:B0E33_10030

2. vanillin:NAD oxidoreductase (rxn03969_c), EC 1.2.1.67
   Vanillin + H2O + NAD ⇌ Vanillate + NADH + 2 H+  (cytosol)
   Genes: pstg:E8M01_18255 or phr:C6569_00880

3. nitrosobenzene:NADP+ oxidoreductase (rxn31962_c), EC 1.7.1.-
   Nitrobenzol + NADPH + H+ ⇌ Nitrosobenzene + H2O + NADP  (cytosol)
   Genes: ag:AAK26512

4. hydroxylaminobenzene:NADP+ oxidoreductase (rxn32220_c), EC 1.7.1.-
   NADPH + H+ + Nitrosobenzene ⇌ N-Hydroxyarylamine + NADP  (cytosol)
   Genes: ag:AAK26512